One subsystem of Carnobacterium_maltaromaticum_A41_bc85_testmultiplegenomes (TheMEMOLab/SalmonMicrobialGenomeAtlas_SMGA), a genome-scale metabolic model of Carnobacterium maltaromaticum: 3 reactions and 7 genes.

- D-Glucose 1-phosphate + H+ + UTP <-> Diphosphate + UDPglucose in the cytosol. UTP-Glucose-1-Phosphate Uridylyltransferase, encoded by Carnobacterium_maltaromaticum_A41_bc85__testmultiplegenomes.RAST.CDS.3070 or Carnobacterium_maltaromaticum_A41_bc85__testmultiplegenomes.RAST.CDS.2881.
- UDPglucose <-> UDP-D-galactose(2-) in the cytosol. UDPglucose 4-Epimerase (EC 5.1.3.2), encoded by Carnobacterium_maltaromaticum_A41_bc85__testmultiplegenomes.RAST.CDS.3157 or Carnobacterium_maltaromaticum_A41_bc85__testmultiplegenomes.RAST.CDS.3503 or Carnobacterium_maltaromaticum_A41_bc85__testmultiplegenomes.RAST.CDS.16.
- D-Tagatose 1,6-biphosphate <-> Dihydroxyacetone phosphate + Glyceraldehyde 3-phosphate in the cytosol. Tagatose-bisphosphate aldolase (EC 4.1.2.40), encoded by Carnobacterium_maltaromaticum_A41_bc85__testmultiplegenomes.RAST.CDS.2804 or Carnobacterium_maltaromaticum_A41_bc85__testmultiplegenomes.RAST.CDS.987.

Genes: Carnobacterium_maltaromaticum_A41_bc85__testmultiplegenomes.RAST.CDS.3070, Carnobacterium_maltaromaticum_A41_bc85__testmultiplegenomes.RAST.CDS.2881, Carnobacterium_maltaromaticum_A41_bc85__testmultiplegenomes.RAST.CDS.2804, Carnobacterium_maltaromaticum_A41_bc85__testmultiplegenomes.RAST.CDS.987, Carnobacterium_maltaromaticum_A41_bc85__testmultiplegenomes.RAST.CDS.3157, Carnobacterium_maltaromaticum_A41_bc85__testmultiplegenomes.RAST.CDS.3503, Carnobacterium_maltaromaticum_A41_bc85__testmultiplegenomes.RAST.CDS.16

Subsystem: Galactose metabolism